Ecoli.tcds.top3.gramNegN.cim8.manual (NoraBeier/cAAMsGEMs_of_SIHUMIx): Transport, Inner Membrane (part 2 of 3)
Organism: an organism or community that the file does not name
348 reactions and 310 genes.
The model file names no subsystems; reactions are grouped by the subsystem or pathway that their identifiers have in BiGG, VMH, KEGG or MetaCyc, so a group may be only a fragment of its pathway.

- D-Galacturonate [periplasm] + H+ [periplasm] => D-Galacturonate [cytosol] + H+ [cytosol]. D-galacturonate transport via proton symport, reversible (periplasm), encoded by lcl_U00096_3_prot_AAC76128_2_3035.
- ATP [cytosol] + D-Galactose [periplasm] + H2O [cytosol] => ADP [cytosol] + D-Galactose [cytosol] + H+ [cytosol] + Phosphate [cytosol]. D-galactose transport via ABC system (periplasm) (EC 3.6.3.17), encoded by lcl_U00096_3_prot_AAC75209_1_2124 or (lcl_U00096_3_prot_AAC75209_1_2124 and lcl_U00096_3_prot_AAC75211_1_2126) or (lcl_U00096_3_prot_AAC77187_3_4135 and lcl_U00096_3_prot_AAT48244_1_4134) or (lcl_U00096_3_prot_AAC75209_1_2124 and lcl_U00096_3_prot_AAC75210_1_2125 and lcl_U00096_3_prot_AAC75211_1_2126) or (lcl_U00096_3_prot_AAC77184_1_4133 and lcl_U00096_3_prot_AAC77187_3_4135 and lcl_U00096_3_prot_AAC77188_2_4136) or (lcl_U00096_3_prot_AAC77184_1_4133 and lcl_U00096_3_prot_AAC77187_3_4135 and lcl_U00096_3_prot_AAC77188_2_4136 and lcl_U00096_3_prot_AAT48244_1_4134).
- D-Galactose [periplasm] + H+ [periplasm] => D-Galactose [cytosol] + H+ [cytosol]. D-galactose transport in via proton symport (periplasm), encoded by lcl_U00096_3_prot_AAC75980_1_2887.
- D-Glucosamine 6-phosphate [periplasm] + 2 Phosphate [cytosol] => D-Glucosamine 6-phosphate [cytosol] + 2 Phosphate [periplasm]. D-Glucosamine 6-phosphate transport via phosphate antiport (periplasm), encoded by lcl_U00096_3_prot_AAC76689_1_3602.
- D-Glucosamine [periplasm] + Phosphoenolpyruvate [cytosol] => D-Glucosamine 6-phosphate [cytosol] + Pyruvate [cytosol]. D-glucosamine transport via PEP:Pyr PTS (periplasm), encoded by lcl_U00096_3_prot_AAC75468_1_2385 or (lcl_U00096_3_prot_AAC75442_1_2359 and lcl_U00096_3_prot_AAC75468_1_2385) or (lcl_U00096_3_prot_AAC75468_1_2385 and lcl_U00096_3_prot_AAC75469_1_2386) or (lcl_U00096_3_prot_AAC74887_1_1809 and lcl_U00096_3_prot_AAC74888_1_1810 and lcl_U00096_3_prot_AAC74889_2_1811 and lcl_U00096_3_prot_AAC75468_1_2385 and lcl_U00096_3_prot_AAC75469_1_2386).
- D-Gluconate [periplasm] + H+ [periplasm] => D-Gluconate [cytosol] + H+ [cytosol]. D-gluconate transport via proton symport, reversible (periplasm), encoded by lcl_U00096_3_prot_AAC75424_1_2339 or lcl_U00096_3_prot_AAC77222_1_4169 or lcl_U00096_3_prot_AAC77277_1_4220 or lcl_U00096_3_prot_AAT48179_1_3341 or lcl_U00096_3_prot_AAT48183_1_3361.
- D-Glucarate [periplasm] + H+ [periplasm] => D-Glucarate [cytosol] + H+ [cytosol]. D-glucarate transport via proton symport, reversible (periplasm), encoded by lcl_U00096_3_prot_AAC75831_1_2742 or lcl_U00096_3_prot_AAC76161_1_3066.
- D-Glucuronate [periplasm] + H+ [periplasm] => D-Glucuronate [cytosol] + H+ [cytosol]. D-glucuronate transport via proton symport, reversible (periplasm), encoded by lcl_U00096_3_prot_AAC76128_2_3035 or lcl_U00096_3_prot_AAC76891_2_3830.
- ATP [cytosol] + D-Glucose [periplasm] + H2O [cytosol] => ADP [cytosol] + D-Glucose [cytosol] + H+ [cytosol] + Phosphate [cytosol]. D-glucose transport via ABC system (periplasm) (EC 3.6.3.17), encoded by lcl_U00096_3_prot_AAC75209_1_2124 or (lcl_U00096_3_prot_AAC75209_1_2124 and lcl_U00096_3_prot_AAC75211_1_2126) or (lcl_U00096_3_prot_AAC75209_1_2124 and lcl_U00096_3_prot_AAC75210_1_2125 and lcl_U00096_3_prot_AAC75211_1_2126).
- D-Glucose [periplasm] + Phosphoenolpyruvate [cytosol] => D-Glucose 6-phosphate [cytosol] + Pyruvate [cytosol]. D-glucose transport via PEP:Pyr PTS (periplasm), encoded by lcl_U00096_3_prot_AAC75468_1_2385 or (lcl_U00096_3_prot_AAC75442_1_2359 and lcl_U00096_3_prot_AAC75468_1_2385) or (lcl_U00096_3_prot_AAC75468_1_2385 and lcl_U00096_3_prot_AAC75469_1_2386) or (lcl_U00096_3_prot_AAC75442_1_2359 and lcl_U00096_3_prot_AAC75468_1_2385 and lcl_U00096_3_prot_AAC75470_1_2387) or (lcl_U00096_3_prot_AAC75468_1_2385 and lcl_U00096_3_prot_AAC75469_1_2386 and lcl_U00096_3_prot_AAC75470_1_2387) or (lcl_U00096_3_prot_AAC74185_1_1073 and lcl_U00096_3_prot_AAC75442_1_2359 and lcl_U00096_3_prot_AAC75468_1_2385 and lcl_U00096_3_prot_AAC75470_1_2387) or (lcl_U00096_3_prot_AAC74185_1_1073 and lcl_U00096_3_prot_AAC75468_1_2385 and lcl_U00096_3_prot_AAC75469_1_2386 and lcl_U00096_3_prot_AAC75470_1_2387) or (lcl_U00096_3_prot_AAC74693_1_1611 and lcl_U00096_3_prot_AAC75468_1_2385 and lcl_U00096_3_prot_AAC75469_1_2386 and lcl_U00096_3_prot_AAC75470_1_2387) or (lcl_U00096_3_prot_AAC74887_1_1809 and lcl_U00096_3_prot_AAC74888_1_1810 and lcl_U00096_3_prot_AAC74889_2_1811 and lcl_U00096_3_prot_AAC75468_1_2385 and lcl_U00096_3_prot_AAC75469_1_2386).
- D-Glucose [periplasm] + H+ [periplasm] => D-Glucose [cytosol] + H+ [cytosol]. D-glucose transport in via proton symport (periplasm), encoded by lcl_U00096_3_prot_AAC75980_1_2887.
- ATP [cytosol] + L-Glutamine [periplasm] + H2O [cytosol] => ADP [cytosol] + L-Glutamine [cytosol] + H+ [cytosol] + Phosphate [cytosol]. L-glutamine transport via ABC system (periplasm) (EC 3.6.3.21), encoded by lcl_U00096_3_prot_AAC73898_1_785 or (lcl_U00096_3_prot_AAC73896_1_783 and lcl_U00096_3_prot_AAC73897_1_784 and lcl_U00096_3_prot_AAC73898_1_785).
- ATP [cytosol] + L-Glutamate [periplasm] + H2O [cytosol] => ADP [cytosol] + L-Glutamate [cytosol] + H+ [cytosol] + Phosphate [cytosol]. L-glutamate transport via ABC system (periplasm) (EC 3.6.3.21), encoded by (lcl_U00096_3_prot_AAC76302_2_3203 and lcl_U00096_3_prot_AAC76303_1_3204 and lcl_U00096_3_prot_AAT48174_1_3202) or (lcl_U00096_3_prot_AAC73753_1_642 and lcl_U00096_3_prot_AAC73754_1_643 and lcl_U00096_3_prot_AAC73755_1_644 and lcl_U00096_3_prot_AAC73756_1_645).
- 4-Aminobutanoate [cytosol] + L-Glutamate [periplasm] <=> 4-Aminobutanoate [periplasm] + L-Glutamate [cytosol]. 4-aminobutyrate/glutamate antiport (periplasm), encoded by lcl_U00096_3_prot_AAC74565_1_1476.
- 4-Aminobutanoate [periplasm] + H+ [periplasm] => 4-Aminobutanoate [cytosol] + H+ [cytosol]. 4-aminobutyrate transport in via proton symport (periplasm), encoded by lcl_U00096_3_prot_AAC75710_1_2623.
- L-Glutamate [periplasm] + H+ [periplasm] => L-Glutamate [cytosol] + H+ [cytosol]. L-glutamate transport via proton symport, reversible (periplasm), encoded by lcl_U00096_3_prot_AAD13460_1_3985.
- L-Glutamate [periplasm] + Sodium [periplasm] => L-Glutamate [cytosol] + Sodium [cytosol]. Na+/glutamate symport (periplasm), encoded by lcl_U00096_3_prot_AAC76677_1_3588.
- D-Glyceraldehyde [periplasm] <=> D-Glyceraldehyde [cytosol]. Glyceraldehyde facilitated diffusion (periplasm), encoded by lcl_U00096_3_prot_AAC76909_1_3847.
- ATP [cytosol] + Glycerol 2-phosphate [periplasm] + H2O [cytosol] => ADP [cytosol] + Glycerol 2-phosphate [cytosol] + H+ [cytosol] + Phosphate [cytosol]. Sn-Glycerol 2-phosphate transport via ABC system (periplasm), encoded by lcl_U00096_3_prot_AAC76475_2_3376 and lcl_U00096_3_prot_AAC76476_1_3377 and lcl_U00096_3_prot_AAC76477_1_3378 and lcl_U00096_3_prot_AAC76478_1_3379.
- ATP [cytosol] + Glycerol 3-phosphate [periplasm] + H2O [cytosol] => ADP [cytosol] + Glycerol 3-phosphate [cytosol] + H+ [cytosol] + Phosphate [cytosol]. Sn-Glycerol 3-phosphate transport via ABC system (periplasm) (EC 3.6.3.20), encoded by lcl_U00096_3_prot_AAC74393_1_1294 or (lcl_U00096_3_prot_AAC76475_2_3376 and lcl_U00096_3_prot_AAC76476_1_3377 and lcl_U00096_3_prot_AAC76477_1_3378 and lcl_U00096_3_prot_AAC76478_1_3379).
- Glycerol 3-phosphate [periplasm] + Phosphate [cytosol] => Glycerol 3-phosphate [cytosol] + Phosphate [periplasm]. Glycerol-3-phosphate : phosphate antiporter (periplasm), encoded by lcl_U00096_3_prot_AAC75300_1_2215.
- (R)-Glycerate [periplasm] + H+ [periplasm] => (R)-Glycerate [cytosol] + H+ [cytosol]. D-glycerate transport via proton symport, reversible (periplasm), encoded by lcl_U00096_3_prot_AAC75831_1_2742 or lcl_U00096_3_prot_AAC76161_1_3066.
- Glycolate [periplasm] + H+ [periplasm] => Glycolate [cytosol] + H+ [cytosol]. Glycolate transport via proton symport, reversible (periplasm), encoded by lcl_U00096_3_prot_AAC76011_1_2919 or lcl_U00096_3_prot_AAC76627_1_3535.
- Glycolate [periplasm] + Sodium [periplasm] => Glycolate [cytosol] + Sodium [cytosol]. Glycolate transport via sodium symport (periplasm), encoded by lcl_U00096_3_prot_AAC77037_1_3975.
- Glycerol [cytosol] <=> Glycerol [periplasm]. Glycerol transport via channel (periplasm), encoded by lcl_U00096_3_prot_AAC76909_1_3847 (can also be spontaneous).
- Guanine [periplasm] + H+ [periplasm] => Guanine [cytosol] + H+ [cytosol]. Guanine transport in via proton symport (periplasm), encoded by lcl_U00096_3_prot_AAC76678_1_3589.
- Guanine [periplasm] <=> Guanine [cytosol]. Guanine transport via diffusion (periplasm), encoded by lcl_U00096_3_prot_AAC77034_1_3972 or lcl_U00096_3_prot_AAT48153_1_2827.
- H2O [periplasm] <=> H2O [cytosol]. H2O transport via diffusion (periplasm), encoded by lcl_U00096_3_prot_AAC73962_1_850 (can also be spontaneous).
- Hydrogen sulfide [cytosol] => Hydrogen sulfide [periplasm]. H2s transport (periplasm), spontaneous (no gene).
- Hydrogen [periplasm] <=> Hydrogen [cytosol]. Hydrogen transport diffusion (periplasm), spontaneous (no gene).
- 3-hydroxycinnamic acid [periplasm] + H+ [periplasm] => 3-hydroxycinnamic acid [cytosol] + H+ [cytosol]. 3-hydroxycinnamic acid transport via proton symport, reversible (periplasm), encoded by lcl_U00096_3_prot_AAC73456_2_346.
- H+ [periplasm] + Hexanoate (n-C6:0) [periplasm] => H+ [cytosol] + Hexanoate (n-C6:0) [cytosol]. Hexanoate transport via proton symport, reversible (periplasm), encoded by lcl_U00096_3_prot_AAC75283_1_2199.
- ATP [cytosol] + H2O [cytosol] + L-Histidine [periplasm] => ADP [cytosol] + H+ [cytosol] + L-Histidine [cytosol] + Phosphate [cytosol]. L-histidine transport via ABC system (periplasm) (EC 3.6.3.21), encoded by lcl_U00096_3_prot_AAC75369_1_2285 or (lcl_U00096_3_prot_AAC75366_1_2282 and lcl_U00096_3_prot_AAC75367_1_2283 and lcl_U00096_3_prot_AAC75368_1_2284) or (lcl_U00096_3_prot_AAC76302_2_3203 and lcl_U00096_3_prot_AAC76303_1_3204 and lcl_U00096_3_prot_AAT48174_1_3202) or (lcl_U00096_3_prot_AAC75366_1_2282 and lcl_U00096_3_prot_AAC75367_1_2283 and lcl_U00096_3_prot_AAC75368_1_2284 and lcl_U00096_3_prot_AAC75369_1_2285).
- H+ [periplasm] + L-Histidine [periplasm] => H+ [cytosol] + L-Histidine [cytosol]. L-histidine reversible transport via proton symport (periplasm), encoded by lcl_U00096_3_prot_AAC73223_1_112 or lcl_U00096_3_prot_AAC76498_2_3399.
- H+ [periplasm] + L-Homoserine [cytosol] => H+ [cytosol] + L-Homoserine [periplasm]. L-homoserineserine efflux via proton symport, encoded by lcl_U00096_3_prot_AAC73900_1_787 or lcl_U00096_3_prot_AAT48223_1_3752.
- 3-(3-hydroxy-phenyl)propionate [periplasm] + H+ [periplasm] => 3-(3-hydroxy-phenyl)propionate [cytosol] + H+ [cytosol]. 3-(3-hydroxyphenyl)propionate transport via proton symport, reversible (periplasm), encoded by lcl_U00096_3_prot_AAC73456_2_346.
- Hypoxanthine [periplasm] <=> Hypoxanthine [cytosol]. Hypoxanthine transport (periplasm), encoded by lcl_U00096_3_prot_AAC77034_1_3972 or lcl_U00096_3_prot_AAT48153_1_2827.
- Isocitrate [periplasm] + Sodium [periplasm] => Isocitrate [cytosol] + Sodium [cytosol]. Citrate transport via sodium symport  periplasm, no gene assigned.
- H+ [periplasm] + L-Idonate [periplasm] => H+ [cytosol] + L-Idonate [cytosol]. L-idonate transport via proton symport, reversible (periplasm) (EC 3.6.3), encoded by lcl_U00096_3_prot_AAC77222_1_4169.
- H+ [periplasm] + Indole [periplasm] => H+ [cytosol] + Indole [cytosol]. Indole transport via proton symport, irreversible (periplasm), encoded by lcl_U00096_3_prot_AAC73565_1_453 or lcl_U00096_3_prot_AAC76538_1_3441 or lcl_U00096_3_prot_AAC76539_1_3442 or (lcl_U00096_3_prot_AAC76071_2_2976 and lcl_U00096_3_prot_AAC76297_1_3199) or (lcl_U00096_3_prot_AAC76071_2_2976 and lcl_U00096_3_prot_AAC76297_1_3199 and lcl_U00096_3_prot_AAC76298_1_3200).
- H+ [periplasm] + Indole [periplasm] => H+ [cytosol] + Indole [cytosol]. Indole transport via proton symport, reversible (periplasm), encoded by lcl_U00096_3_prot_AAC76195_1_3098.
- Myo-Inositol [periplasm] + Sodium [periplasm] => Myo-Inositol [cytosol] + Sodium [cytosol]. Na+/myo-inositol symporter (periplasm), encoded by lcl_U00096_3_prot_AAC76702_1_3617.
- ATP [cytosol] + H2O [cytosol] + Isethionate [periplasm] => ADP [cytosol] + H+ [cytosol] + Phosphate [cytosol] + Isethionate [cytosol]. Isethionate transport via ABC system (periplasm), encoded by lcl_U00096_3_prot_AAC74020_2_909 or lcl_U00096_3_prot_AAC74022_2_911 or (lcl_U00096_3_prot_AAC73468_2_358 and lcl_U00096_3_prot_AAC73469_1_359) or (lcl_U00096_3_prot_AAC73469_1_359 and lcl_U00096_3_prot_AAC73470_1_360) or (lcl_U00096_3_prot_AAC73468_2_358 and lcl_U00096_3_prot_AAC73469_1_359 and lcl_U00096_3_prot_AAC73470_1_360) or (lcl_U00096_3_prot_AAC74019_1_908 and lcl_U00096_3_prot_AAC74020_2_909 and lcl_U00096_3_prot_AAC74022_2_911).
- ATP [cytosol] + H2O [cytosol] + KDO(2)-lipid IV(A) [cytosol] => ADP [cytosol] + H+ [cytosol] + KDO(2)-lipid IV(A) [periplasm] + Phosphate [cytosol]. KDO(2)-lipid IV A transport via ABC system (periplasm), encoded by lcl_U00096_3_prot_AAC73551_1_439 or lcl_U00096_3_prot_AAC74000_1_889.
- L-alanine-D-glutamate [periplasm] + H+ [periplasm] => L-alanine-D-glutamate [cytosol] + H+ [cytosol]. L-alanyl-D-glutamate transport in via proton symport (periplasm), encoded by lcl_U00096_3_prot_AAC73803_1_687 or lcl_U00096_3_prot_AAC74706_1_1625 or lcl_U00096_3_prot_AAC76521_1_3423 or lcl_U00096_3_prot_AAC77091_1_4039.
- L-alanine-L-glutamate [periplasm] + H+ [periplasm] => L-alanine-L-glutamate [cytosol] + H+ [cytosol]. L-alanyl-L-glutamate transport in via proton symport (periplasm), encoded by lcl_U00096_3_prot_AAC73803_1_687 or lcl_U00096_3_prot_AAC74706_1_1625 or lcl_U00096_3_prot_AAC76521_1_3423 or lcl_U00096_3_prot_AAC77091_1_4039.
- H+ [periplasm] + Lipoate [periplasm] => H+ [cytosol] + Lipoate [cytosol]. Lipoate transport via proton symport (periplasm), no gene assigned.
- H+ [periplasm] + L-Lyxose [periplasm] => H+ [cytosol] + L-Lyxose [cytosol]. L-Lyxose transport via proton symport (periplasm), encoded by lcl_U00096_3_prot_AAC76889_1_3828.
- H+ [periplasm] + L-Lactate [periplasm] => H+ [cytosol] + L-Lactate [cytosol]. L-lactate reversible transport via proton symport (periplasm), encoded by lcl_U00096_3_prot_AAC76011_1_2919 or lcl_U00096_3_prot_AAC76627_1_3535.
- 2 H+ [periplasm] + D-Malate [periplasm] => 2 H+ [cytosol] + D-Malate [cytosol]. D-Malate transport via proton symport (2 H) (periplasm), encoded by lcl_U00096_3_prot_AAC76553_1_3456.
- ATP [cytosol] + H2O [cytosol] + Maltohexaose [periplasm] => ADP [cytosol] + H+ [cytosol] + Maltohexaose [cytosol] + Phosphate [cytosol]. Maltohexaose transport via ABC system (periplasm), encoded by lcl_U00096_3_prot_AAC77002_1_3940 and lcl_U00096_3_prot_AAC77003_1_3941 and lcl_U00096_3_prot_AAC77004_1_3942 and lcl_U00096_3_prot_AAC77005_1_3943.
- ATP [cytosol] + H2O [cytosol] + Maltopentaose [periplasm] => ADP [cytosol] + H+ [cytosol] + Maltopentaose [cytosol] + Phosphate [cytosol]. Maltopentaose transport via ABC system (periplasm), encoded by lcl_U00096_3_prot_AAC77002_1_3940 and lcl_U00096_3_prot_AAC77003_1_3941 and lcl_U00096_3_prot_AAC77004_1_3942 and lcl_U00096_3_prot_AAC77005_1_3943.
- ATP [cytosol] + H2O [cytosol] + Maltotriose [periplasm] => ADP [cytosol] + H+ [cytosol] + Maltotriose [cytosol] + Phosphate [cytosol]. Maltotriose transport via ABC system (periplasm) (EC 3.6.3), encoded by lcl_U00096_3_prot_AAC77002_1_3940 and lcl_U00096_3_prot_AAC77003_1_3941 and lcl_U00096_3_prot_AAC77004_1_3942 and lcl_U00096_3_prot_AAC77005_1_3943.
- ATP [cytosol] + H2O [cytosol] + Maltotetraose [periplasm] => ADP [cytosol] + H+ [cytosol] + Maltotetraose [cytosol] + Phosphate [cytosol]. Maltotetraose transport via ABC system (periplasm) (EC 3.6.3), encoded by lcl_U00096_3_prot_AAC77002_1_3940 and lcl_U00096_3_prot_AAC77003_1_3941 and lcl_U00096_3_prot_AAC77004_1_3942 and lcl_U00096_3_prot_AAC77005_1_3943.
- ATP [cytosol] + H2O [cytosol] + Maltose [periplasm] => ADP [cytosol] + H+ [cytosol] + Maltose [cytosol] + Phosphate [cytosol]. Maltose transport via ABC system (periplasm) (EC 3.6.3.19), encoded by lcl_U00096_3_prot_AAC77002_1_3940 and lcl_U00096_3_prot_AAC77003_1_3941 and lcl_U00096_3_prot_AAC77004_1_3942 and lcl_U00096_3_prot_AAC77005_1_3943.
- Maltose [periplasm] + Phosphoenolpyruvate [cytosol] => Maltose 6'-phosphate [cytosol] + Pyruvate [cytosol]. Maltose transport via PEP:Pyr PTS (periplasm), encoded by lcl_U00096_3_prot_AAC75468_1_2385 or (lcl_U00096_3_prot_AAC75442_1_2359 and lcl_U00096_3_prot_AAC75468_1_2385 and lcl_U00096_3_prot_AAC75470_1_2387) or (lcl_U00096_3_prot_AAC75468_1_2385 and lcl_U00096_3_prot_AAC75469_1_2386 and lcl_U00096_3_prot_AAC75470_1_2387) or (lcl_U00096_3_prot_AAC74693_1_1611 and lcl_U00096_3_prot_AAC75468_1_2385 and lcl_U00096_3_prot_AAC75469_1_2386 and lcl_U00096_3_prot_AAC75470_1_2387).
- 2 H+ [periplasm] + L-Malate [periplasm] => 2 H+ [cytosol] + L-Malate [cytosol]. Malate transport via proton symport (2 H) (periplasm), encoded by lcl_U00096_3_prot_AAC76553_1_3456.
- 3 H+ [periplasm] + L-Malate [periplasm] => 3 H+ [cytosol] + L-Malate [cytosol]. Malate transport via proton symport (3 H) (periplasm), encoded by lcl_U00096_3_prot_AAC77084_1_4031 or lcl_U00096_3_prot_AAC77098_1_4046.
- D-Mannose 6-phosphate [periplasm] + 2 Phosphate [cytosol] => D-Mannose 6-phosphate [cytosol] + 2 Phosphate [periplasm]. Mannose-6-phosphate transport via phosphate antiport (periplasm), encoded by lcl_U00096_3_prot_AAC76689_1_3602.
- 2(alpha-D-Mannosyl)-D-glycerate [periplasm] + Phosphoenolpyruvate [cytosol] => 2(alpha-D-Mannosyl-6-phosphate)-D-glycerate [cytosol] + Pyruvate [cytosol]. 2-O-alpha-mannosyl-D-glycerate transport via PEP:Pyr PTS (periplasm), encoded by (lcl_U00096_3_prot_AAC73825_1_710 and lcl_U00096_3_prot_AAC75468_1_2385 and lcl_U00096_3_prot_AAC75469_1_2386) or (lcl_U00096_3_prot_AAC75468_1_2385 and lcl_U00096_3_prot_AAC75469_1_2386 and lcl_U00096_3_prot_AAC76882_1_3821).
- D-Mannose [periplasm] + Phosphoenolpyruvate [cytosol] => D-Mannose 6-phosphate [cytosol] + Pyruvate [cytosol]. D-mannose transport via PEP:Pyr PTS (periplasm), encoded by lcl_U00096_3_prot_AAC75468_1_2385 or (lcl_U00096_3_prot_AAC75442_1_2359 and lcl_U00096_3_prot_AAC75468_1_2385) or (lcl_U00096_3_prot_AAC75468_1_2385 and lcl_U00096_3_prot_AAC75469_1_2386) or (lcl_U00096_3_prot_AAC74887_1_1809 and lcl_U00096_3_prot_AAC74888_1_1810 and lcl_U00096_3_prot_AAC74889_2_1811 and lcl_U00096_3_prot_AAC75468_1_2385 and lcl_U00096_3_prot_AAC75469_1_2386).
- Methanol [periplasm] <=> Methanol [cytosol]. Methanol reversible transport via diffusion (periplasm), spontaneous (no gene).
- ATP [cytosol] + H2O [cytosol] + D-Methionine [periplasm] => ADP [cytosol] + H+ [cytosol] + D-Methionine [cytosol] + Phosphate [cytosol]. D-methionine transport via ABC system (periplasm), encoded by lcl_U00096_3_prot_AAC76488_1_3389 or (lcl_U00096_3_prot_AAC73308_1_200 and lcl_U00096_3_prot_AAC73310_1_202) or (lcl_U00096_3_prot_AAC73308_1_200 and lcl_U00096_3_prot_AAC76488_1_3389) or (lcl_U00096_3_prot_AAC76488_1_3389 and lcl_U00096_3_prot_AAC76684_1_3596) or (lcl_U00096_3_prot_AAC73308_1_200 and lcl_U00096_3_prot_AAC73309_1_201 and lcl_U00096_3_prot_AAC73310_1_202).
- H+ [periplasm] + 1-O-methyl-Beta-D-glucuronate [periplasm] => H+ [cytosol] + 1-O-methyl-Beta-D-glucuronate [cytosol]. 1-O-methyl-Beta-D-glucuronate transport via proton symport (periplasm), encoded by lcl_U00096_3_prot_AAC74688_1_1606.
- ATP [cytosol] + H2O [cytosol] + L Methionine S oxide [periplasm] => ADP [cytosol] + H+ [cytosol] + Phosphate [cytosol] + L Methionine S oxide [cytosol]. L-methionine S-oxide transport via ABC system (periplasm), no gene assigned.
- ATP [cytosol] + H2O [cytosol] + L-methionine-R-sulfoxide [periplasm] => ADP [cytosol] + H+ [cytosol] + L-methionine-R-sulfoxide [cytosol] + Phosphate [cytosol]. L-methionine R-oxide transport via ABC system (periplasm), no gene assigned.
- H+ [periplasm] + Magnesium [periplasm] => H+ [cytosol] + Magnesium [cytosol]. Magnesium transport in via proton symport (periplasm), encoded by lcl_U00096_3_prot_AAC74424_1_1327.
- H+ [periplasm] + S-Methyl-L-methionine [periplasm] => H+ [cytosol] + S-Methyl-L-methionine [cytosol]. S-methylmethionine permease (periplasm), encoded by lcl_U00096_3_prot_AAC73363_2_253.
- D-Mannitol [periplasm] + Phosphoenolpyruvate [cytosol] => D-Mannitol 1-phosphate [cytosol] + Pyruvate [cytosol]. Mannitol transport via PEP:Pyr PTS (periplasm), encoded by lcl_U00096_3_prot_AAC75468_1_2385 or (lcl_U00096_3_prot_AAC75442_1_2359 and lcl_U00096_3_prot_AAC75468_1_2385) or (lcl_U00096_3_prot_AAC75468_1_2385 and lcl_U00096_3_prot_AAC75469_1_2386) or (lcl_U00096_3_prot_AAC75468_1_2385 and lcl_U00096_3_prot_AAC75469_1_2386 and lcl_U00096_3_prot_AAC76623_1_3530) or (lcl_U00096_3_prot_AAC75468_1_2385 and lcl_U00096_3_prot_AAC75469_1_2386 and lcl_U00096_3_prot_AAC75970_1_2876 and lcl_U00096_3_prot_AAC75971_1_2877) or (lcl_U00096_3_prot_AAC75468_1_2385 and lcl_U00096_3_prot_AAC75469_1_2386 and lcl_U00096_3_prot_AAC75746_1_2657 and lcl_U00096_3_prot_AAT48148_1_2655 and lcl_U00096_3_prot_AAT48149_1_2656).
- ATP [cytosol] + H2O [cytosol] + Methanesulfonate [periplasm] => ADP [cytosol] + H+ [cytosol] + Methanesulfonate [cytosol] + Phosphate [cytosol]. Methanesulfonate transport via ABC system (periplasm), encoded by lcl_U00096_3_prot_AAC74020_2_909 or lcl_U00096_3_prot_AAC74022_2_911 or (lcl_U00096_3_prot_AAC74019_1_908 and lcl_U00096_3_prot_AAC74020_2_909 and lcl_U00096_3_prot_AAC74022_2_911).
- Nicotinate [periplasm] => Nicotinate [cytosol]. Nicotinic acid uptake (periplasm), no gene assigned.
- H+ [periplasm] + Ammonium [cytosol] => H+ [cytosol] + Ammonium [periplasm]. Ammonia transport out via proton antiport, encoded by lcl_U00096_3_prot_AAC74275_2_1165.
- NMN [periplasm] => NMN [cytosol]. NMN permease (periplasm), encoded by lcl_U00096_3_prot_AAC73838_1_724.
- 2 H+ [periplasm] + Oxaloacetate [periplasm] => 2 H+ [cytosol] + Oxaloacetate [cytosol]. Oxaloacetate transport via proton symport 2 H  periplasm, encoded by lcl_U00096_3_prot_AAC76553_1_3456.
- 2 H+ [periplasm] + Orotate [periplasm] => 2 H+ [cytosol] + Orotate [cytosol]. Orotate transport via proton symport (2 H) (periplasm), encoded by lcl_U00096_3_prot_AAC76553_1_3456.
- ATP [cytosol] + H2O [cytosol] + 1,2-didodecanoyl-sn-glycerol 3-phosphate [cytosol] => ADP [cytosol] + H+ [cytosol] + 1,2-didodecanoyl-sn-glycerol 3-phosphate [periplasm] + Phosphate [cytosol]. Phosphatidate transport via ABC system (n-C12:0, periplasm), encoded by lcl_U00096_3_prot_AAC73551_1_439 or lcl_U00096_3_prot_AAC74000_1_889.
- ATP [cytosol] + H2O [cytosol] + 1,2-ditetradecanoyl-sn-glycerol 3-phosphate [cytosol] => ADP [cytosol] + H+ [cytosol] + 1,2-ditetradecanoyl-sn-glycerol 3-phosphate [periplasm] + Phosphate [cytosol]. Phosphatidate transport via ABC system (n-C14:0, periplasm), encoded by lcl_U00096_3_prot_AAC73551_1_439 or lcl_U00096_3_prot_AAC74000_1_889.
- ATP [cytosol] + H2O [cytosol] + 1,2-ditetradec-7-enoyl-sn-glycerol 3-phosphate [cytosol] => ADP [cytosol] + H+ [cytosol] + 1,2-ditetradec-7-enoyl-sn-glycerol 3-phosphate [periplasm] + Phosphate [cytosol]. Phosphatidate transport via ABC system (n-C14:1, periplasm), encoded by lcl_U00096_3_prot_AAC73551_1_439 or lcl_U00096_3_prot_AAC74000_1_889.
- ATP [cytosol] + H2O [cytosol] + 1,2-dihexadecanoyl-sn-glycerol 3-phosphate [cytosol] => ADP [cytosol] + H+ [cytosol] + 1,2-dihexadecanoyl-sn-glycerol 3-phosphate [periplasm] + Phosphate [cytosol]. Phosphatidate transport via ABC system (n-C16:0, periplasm), encoded by lcl_U00096_3_prot_AAC73551_1_439 or lcl_U00096_3_prot_AAC74000_1_889.
- ATP [cytosol] + H2O [cytosol] + 1,2-dihexadec-9-enoyl-sn-glycerol 3-phosphate [cytosol] => ADP [cytosol] + H+ [cytosol] + 1,2-dihexadec-9-enoyl-sn-glycerol 3-phosphate [periplasm] + Phosphate [cytosol]. Phosphatidate transport via ABC system (n-C16:1, periplasm), encoded by lcl_U00096_3_prot_AAC73551_1_439 or lcl_U00096_3_prot_AAC74000_1_889.
- ATP [cytosol] + H2O [cytosol] + 1,2-dioctadecanoyl-sn-glycerol 3-phosphate [cytosol] => ADP [cytosol] + H+ [cytosol] + 1,2-dioctadecanoyl-sn-glycerol 3-phosphate [periplasm] + Phosphate [cytosol]. Phosphatidate transport via ABC system (n-C18:0, periplasm), encoded by lcl_U00096_3_prot_AAC73551_1_439 or lcl_U00096_3_prot_AAC74000_1_889.
- ATP [cytosol] + H2O [cytosol] + 1,2-dioctadec-11-enoyl-sn-glycerol 3-phosphate [cytosol] => ADP [cytosol] + H+ [cytosol] + 1,2-dioctadec-11-enoyl-sn-glycerol 3-phosphate [periplasm] + Phosphate [cytosol]. Phosphatidate transport via ABC system (n-C18:1, periplasm), encoded by lcl_U00096_3_prot_AAC73551_1_439 or lcl_U00096_3_prot_AAC74000_1_889.
- ATP [cytosol] + H2O [cytosol] + Phosphatidylethanolamine (didodecanoyl, n-C12:0) [cytosol] => ADP [cytosol] + H+ [cytosol] + Phosphatidylethanolamine (didodecanoyl, n-C12:0) [periplasm] + Phosphate [cytosol]. Phosphatidylethanolamine transport via ABC system (n-C12:0, periplasm), encoded by lcl_U00096_3_prot_AAC73551_1_439 or lcl_U00096_3_prot_AAC74000_1_889.
- ATP [cytosol] + H2O [cytosol] + Phosphatidylethanolamine (ditetradecanoyl, n-C14:0) [cytosol] => ADP [cytosol] + H+ [cytosol] + Phosphatidylethanolamine (ditetradecanoyl, n-C14:0) [periplasm] + Phosphate [cytosol]. Phosphatidylethanolamine transport via ABC system (n-C14:0, periplasm), encoded by lcl_U00096_3_prot_AAC73551_1_439 or lcl_U00096_3_prot_AAC74000_1_889.
- ATP [cytosol] + H2O [cytosol] + Phosphatidylethanolamine (ditetradec-7-enoyl, n-C14:1) [cytosol] => ADP [cytosol] + H+ [cytosol] + Phosphatidylethanolamine (ditetradec-7-enoyl, n-C14:1) [periplasm] + Phosphate [cytosol]. Phosphatidylethanolamine transport via ABC system (n-C14:1, periplasm), encoded by lcl_U00096_3_prot_AAC73551_1_439 or lcl_U00096_3_prot_AAC74000_1_889.
- ATP [cytosol] + H2O [cytosol] + Phosphatidylethanolamine (dihexadecanoyl, n-C16:0) [cytosol] => ADP [cytosol] + H+ [cytosol] + Phosphatidylethanolamine (dihexadecanoyl, n-C16:0) [periplasm] + Phosphate [cytosol]. Phosphatidylethanolamine transport via ABC system (n-C16:0, periplasm), encoded by lcl_U00096_3_prot_AAC73551_1_439 or lcl_U00096_3_prot_AAC74000_1_889.
- ATP [cytosol] + H2O [cytosol] + Phosphatidylethanolamine (dihexadec-9enoyl, n-C16:1) [cytosol] => ADP [cytosol] + H+ [cytosol] + Phosphatidylethanolamine (dihexadec-9enoyl, n-C16:1) [periplasm] + Phosphate [cytosol]. Phosphatidylethanolamine transport via ABC system (n-C16:1, periplasm), encoded by lcl_U00096_3_prot_AAC73551_1_439 or lcl_U00096_3_prot_AAC74000_1_889.
- ATP [cytosol] + H2O [cytosol] + Phosphatidylethanolamine (dioctadecanoyl, n-C18:0) [cytosol] => ADP [cytosol] + H+ [cytosol] + Phosphatidylethanolamine (dioctadecanoyl, n-C18:0) [periplasm] + Phosphate [cytosol]. Phosphatidylethanolamine transport via ABC system (n-C18:0, periplasm), encoded by lcl_U00096_3_prot_AAC73551_1_439 or lcl_U00096_3_prot_AAC74000_1_889.
- ATP [cytosol] + H2O [cytosol] + Phosphatidylethanolamine (dioctadec-11-enoyl, n-C18:1) [cytosol] => ADP [cytosol] + H+ [cytosol] + Phosphatidylethanolamine (dioctadec-11-enoyl, n-C18:1) [periplasm] + Phosphate [cytosol]. Phosphatidylethanolamine transport via ABC system (n-C18:1, periplasm), encoded by lcl_U00096_3_prot_AAC73551_1_439 or lcl_U00096_3_prot_AAC74000_1_889.
- ATP [cytosol] + H2O [cytosol] + Phosphatidylglycerol (didodecanoyl, n-C12:0) [cytosol] => ADP [cytosol] + H+ [cytosol] + Phosphatidylglycerol (didodecanoyl, n-C12:0) [periplasm] + Phosphate [cytosol]. Phosphatidylglycerol transport via ABC system (n-C12:0, periplasm), encoded by lcl_U00096_3_prot_AAC73551_1_439 or lcl_U00096_3_prot_AAC74000_1_889.
- ATP [cytosol] + H2O [cytosol] + Phosphatidylglycerol (ditetradecanoyl, n-C14:0) [cytosol] => ADP [cytosol] + H+ [cytosol] + Phosphatidylglycerol (ditetradecanoyl, n-C14:0) [periplasm] + Phosphate [cytosol]. Phosphatidylglycerol transport via ABC system (n-C14:0, periplasm), encoded by lcl_U00096_3_prot_AAC73551_1_439 or lcl_U00096_3_prot_AAC74000_1_889.
- ATP [cytosol] + H2O [cytosol] + Phosphatidylglycerol (ditetradec-7-enoyl, n-C14:1) [cytosol] => ADP [cytosol] + H+ [cytosol] + Phosphatidylglycerol (ditetradec-7-enoyl, n-C14:1) [periplasm] + Phosphate [cytosol]. Phosphatidylglycerol transport via ABC system (n-C14:1, periplasm), encoded by lcl_U00096_3_prot_AAC73551_1_439 or lcl_U00096_3_prot_AAC74000_1_889.
- ATP [cytosol] + H2O [cytosol] + Phosphatidylglycerol (dihexadecanoyl, n-C16:0) [cytosol] => ADP [cytosol] + H+ [cytosol] + Phosphatidylglycerol (dihexadecanoyl, n-C16:0) [periplasm] + Phosphate [cytosol]. Phosphatidylglycerol transport via ABC system (n-C16:0, periplasm), encoded by lcl_U00096_3_prot_AAC73551_1_439 or lcl_U00096_3_prot_AAC74000_1_889.
- ATP [cytosol] + H2O [cytosol] + Phosphatidylglycerol (dihexadec-9-enoyl, n-C16:1) [cytosol] => ADP [cytosol] + H+ [cytosol] + Phosphatidylglycerol (dihexadec-9-enoyl, n-C16:1) [periplasm] + Phosphate [cytosol]. Phosphatidylglycerol transport via ABC system (n-C16:1, periplasm), encoded by lcl_U00096_3_prot_AAC73551_1_439 or lcl_U00096_3_prot_AAC74000_1_889.
- ATP [cytosol] + H2O [cytosol] + Phosphatidylglycerol (dioctadecanoyl, n-C18:0) [cytosol] => ADP [cytosol] + H+ [cytosol] + Phosphatidylglycerol (dioctadecanoyl, n-C18:0) [periplasm] + Phosphate [cytosol]. Phosphatidylglycerol transport via ABC system (n-C18:0, periplasm), encoded by lcl_U00096_3_prot_AAC73551_1_439 or lcl_U00096_3_prot_AAC74000_1_889.
- ATP [cytosol] + H2O [cytosol] + Phosphatidylglycerol (dioctadec-11-enoyl, n-C18:1) [cytosol] => ADP [cytosol] + H+ [cytosol] + Phosphatidylglycerol (dioctadec-11-enoyl, n-C18:1) [periplasm] + Phosphate [cytosol]. Phosphatidylglycerol transport via ABC system (n-C18:1, periplasm), encoded by lcl_U00096_3_prot_AAC73551_1_439 or lcl_U00096_3_prot_AAC74000_1_889.
- ATP [cytosol] + H2O [cytosol] + Phosphatidylglycerophosphate (didodecanoyl, n-C12:0) [cytosol] => ADP [cytosol] + H+ [cytosol] + Phosphatidylglycerophosphate (didodecanoyl, n-C12:0) [periplasm] + Phosphate [cytosol]. Phosphatidylglycerophosphate transport via ABC system (n-C12:0, periplasm), encoded by lcl_U00096_3_prot_AAC73551_1_439 or lcl_U00096_3_prot_AAC74000_1_889.
- ATP [cytosol] + H2O [cytosol] + Phosphatidylglycerophosphate (ditetradecanoyl, n-C14:0) [cytosol] => ADP [cytosol] + H+ [cytosol] + Phosphatidylglycerophosphate (ditetradecanoyl, n-C14:0) [periplasm] + Phosphate [cytosol]. Phosphatidylglycerophosphate transport via ABC system (n-C14:0, periplasm), encoded by lcl_U00096_3_prot_AAC73551_1_439 or lcl_U00096_3_prot_AAC74000_1_889.
- ATP [cytosol] + H2O [cytosol] + Phosphatidylglycerophosphate (ditetradec-7-enoyl, n-C14:1) [cytosol] => ADP [cytosol] + H+ [cytosol] + Phosphatidylglycerophosphate (ditetradec-7-enoyl, n-C14:1) [periplasm] + Phosphate [cytosol]. Phosphatidylglycerophosphate transport via ABC system (n-C14:1, periplasm), encoded by lcl_U00096_3_prot_AAC73551_1_439 or lcl_U00096_3_prot_AAC74000_1_889.
- ATP [cytosol] + H2O [cytosol] + Phosphatidylglycerophosphate (dihexadecanoyl, n-C16:0) [cytosol] => ADP [cytosol] + H+ [cytosol] + Phosphatidylglycerophosphate (dihexadecanoyl, n-C16:0) [periplasm] + Phosphate [cytosol]. Phosphatidylglycerophosphate transport via ABC system (n-C16:0, periplasm), encoded by lcl_U00096_3_prot_AAC73551_1_439 or lcl_U00096_3_prot_AAC74000_1_889.
- ATP [cytosol] + H2O [cytosol] + Phosphatidylglycerophosphate (dihexadec-9-enoyl, n-C16:1) [cytosol] => ADP [cytosol] + H+ [cytosol] + Phosphatidylglycerophosphate (dihexadec-9-enoyl, n-C16:1) [periplasm] + Phosphate [cytosol]. Phosphatidylglycerophosphate transport via ABC system (n-C16:1, periplasm), encoded by lcl_U00096_3_prot_AAC73551_1_439 or lcl_U00096_3_prot_AAC74000_1_889.
- ATP [cytosol] + H2O [cytosol] + Phosphatidylglycerophosphate (dioctadecanoyl, n-C18:0) [cytosol] => ADP [cytosol] + H+ [cytosol] + Phosphatidylglycerophosphate (dioctadecanoyl, n-C18:0) [periplasm] + Phosphate [cytosol]. Phosphatidylglycerophosphate transport via ABC system (n-C18:0, periplasm), encoded by lcl_U00096_3_prot_AAC73551_1_439 or lcl_U00096_3_prot_AAC74000_1_889.
- ATP [cytosol] + H2O [cytosol] + Phosphatidylglycerophosphate (dioctadec-11-enoyl, n-C18:1) [cytosol] => ADP [cytosol] + H+ [cytosol] + Phosphatidylglycerophosphate (dioctadec-11-enoyl, n-C18:1) [periplasm] + Phosphate [cytosol]. Phosphatidylglycerophosphate transport via ABC system (n-C18:1, periplasm), encoded by lcl_U00096_3_prot_AAC73551_1_439 or lcl_U00096_3_prot_AAC74000_1_889.
- Sodium [periplasm] + (R)-Pantothenate [periplasm] => Sodium [cytosol] + (R)-Pantothenate [cytosol]. Pantothenate sodium symporter (periplasm), encoded by lcl_U00096_3_prot_AAC76290_2_3192.
- Propanal [cytosol] <=> Propanal [periplasm]. Propanal transport via channel (periplasm), no gene assigned.
- Sodium [periplasm] + Propionate (n-C3:0) [periplasm] => Sodium [cytosol] + Propionate (n-C3:0) [cytosol]. Na+/Propionate symporter (periplasm), encoded by lcl_U00096_3_prot_AAC74100_1_994.
- H+ [periplasm] + Phenylpropanoate [periplasm] => H+ [cytosol] + Phenylpropanoate [cytosol]. 3-phenylpropionate transport via proton symport, reversible (periplasm), encoded by lcl_U00096_3_prot_AAC75589_1_2508.
- ATP [cytosol] + H2O [cytosol] + L-Prolinylglycine [periplasm] => ADP [cytosol] + H+ [cytosol] + Phosphate [cytosol] + L-Prolinylglycine [cytosol]. L-Prolinylglycine (Pro-Gly) transport via ABC system (periplasm), encoded by lcl_U00096_3_prot_AAC74372_1_1272 or (lcl_U00096_3_prot_AAC74374_1_1274 and lcl_U00096_3_prot_AAC74375_1_1275) or (lcl_U00096_3_prot_AAC74372_1_1272 and lcl_U00096_3_prot_AAC74376_1_1276 and lcl_U00096_3_prot_AAC76568_1_3471) or (lcl_U00096_3_prot_AAC74375_1_1275 and lcl_U00096_3_prot_AAC74376_1_1276 and lcl_U00096_3_prot_AAC76565_1_3468) or (lcl_U00096_3_prot_AAC76565_1_3468 and lcl_U00096_3_prot_AAC76566_1_3469 and lcl_U00096_3_prot_AAC76567_1_3470 and lcl_U00096_3_prot_AAC76568_1_3471 and lcl_U00096_3_prot_AAC76569_1_3472).